Cell Envelope Biosynthesis in an organism or community that the file does not name
Subsystem of CS_bin_18_pep (JianfengLiu1/Biohydrogen_GEMs_iMeta), a genome-scale metabolic model of an organism or community that the file does not name. It holds 30 reactions and 19 genes.
The model file names no subsystems; reactions are grouped by the subsystem or pathway that their identifiers have in BiGG, VMH, KEGG or MetaCyc, so a group may be only a fragment of its pathway.

- 2 D-Alanine + ATP <-> ADP + D-Alanyl-D-alanine + H+ + Phosphate in the cytosol. D-alanine-D-alanine ligase (reversible) (EC 6.3.2.4), no gene assigned.
- D-Alanyl-D-alanine + ATP + UDP-N-acetylmuramoyl-L-alanyl-D-gamma-glutamyl-meso-2,6-diaminopimelate -> ADP + H+ + Phosphate + UDP-N-acetylmuramoyl-L-alanyl-D-glutamyl-meso-2,6-diaminopimeloyl-D-alanyl-D-alanine in the cytosol. UDP-N-acetylmuramoyl-L-alanyl-D-glutamyl-meso-2,6-diaminopimeloyl-D-alanyl-D-alanine synthetase (EC 6.3.2.10), encoded by CS_bin_18_GM001834.
- Undecaprenyl phosphate + UDP-N-acetylmuramoyl-L-alanyl-D-glutamyl-meso-2,6-diaminopimeloyl-D-alanyl-D-alanine -> Undecaprenyl-diphospho-N-acetylmuramoyl-L-alanyl-D-glutamyl-meso-2,6-diaminopimeloyl-D-alanyl-D-alanine + UMP in the cytosol. Phospho-N-acetylmuramoyl-pentapeptide-transferase (meso-2,6-diaminopimelate) (EC 2.7.8.13), encoded by CS_bin_18_GM001835.
- UDP-N-acetyl-D-glucosamine + Undecaprenyl-diphospho-N-acetylmuramoyl-L-alanyl-D-glutamyl-meso-2,6-diaminopimeloyl-D-alanyl-D-alanine -> H+ + Undecaprenyl-diphospho-N-acetylmuramoyl-(N-acetylglucosamine)-L-ala-D-glu-meso-2,6-diaminopimeloyl-D-ala-D-ala + UDP in the cytosol. UDP-N-acetylglucosamine-N-acetylmuramyl-(pentapeptide)pyrophosphoryl-undecaprenol N-acetylglucosamine transferase (EC 2.4.1.227), encoded by CS_bin_18_GM001838.
- Ethanolamine -> Acetaldehyde + Ammonium in the cytosol. Ethanolamine ammonia-lyase (EC 4.3.1.7), no gene assigned.
- H2O + Tetradecanoyl-CoA (n-C14:0CoA) -> Coenzyme A + H+ + Tetradecanoate (n-C14:0) in the cytosol. Fatty-acid-CoA thioesterase (tetradecanoate) (EC 3.1.2.2), no gene assigned.
- H2O + Palmitoyl-CoA (n-C16:0CoA) -> Coenzyme A + H+ + Hexadecanoate (n-C16:0) in the cytosol. Fatty-acid-CoA thioesterase (hexadecanoate) (EC 3.1.2.2, 3.1.2.22), no gene assigned.
- ATP [cytosol] + Coenzyme A [cytosol] + H+ [periplasm] + Tetradecenoate (n-C14:1) [periplasm] -> AMP [cytosol] + H+ [cytosol] + Diphosphate [cytosol] + Tetradecenoyl-CoA (n-C14:1CoA) [cytosol]. Fatty-acid-CoA ligase (tetradecenoate transport via vectoral Co-A coupling), no gene assigned.
- H2O + Tetradecenoyl-CoA (n-C14:1CoA) -> Coenzyme A + H+ + Tetradecenoate (n-C14:1) in the cytosol. Fatty-acid-CoA thioesterase (tetradecenoate), no gene assigned.
- Acyl carrier protein + ATP + Tetradecenoate (n-C14:1) -> AMP + Diphosphate + Cis-tetradec-7-enoyl-[acyl-carrier protein] (n-C14:1) in the cytosol. Acyl-[acyl-carrier-protein] synthetase  (n-C14:1) (EC 6.2.1.20), encoded by CS_bin_18_GM001774.
- ATP [cytosol] + Coenzyme A [cytosol] + H+ [periplasm] + Hexadecenoate (n-C16:1) [periplasm] -> AMP [cytosol] + H+ [cytosol] + Hexadecenoyl-CoA (n-C16:1CoA) [cytosol] + Diphosphate [cytosol]. Fatty-acid-CoA ligase (hexadecenoate transport via vectoral Co-A coupling), no gene assigned.
- H2O + Hexadecenoyl-CoA (n-C16:1CoA) -> Coenzyme A + H+ + Hexadecenoate (n-C16:1) in the cytosol. Fatty-acid-CoA thioesterase (hexadecenoate), no gene assigned.
- Acyl carrier protein + ATP + Hexadecenoate (n-C16:1) -> AMP + Cis-hexadec-9-enoyl-[acyl-carrier protein] (n-C16:1) + Diphosphate in the cytosol. Acyl-[acyl-carrier-protein] synthetase  (n-C16:1), encoded by CS_bin_18_GM001774.
- ATP [cytosol] + Coenzyme A [cytosol] + H+ [periplasm] + Octadecenoate (n-C18:1) [periplasm] -> AMP [cytosol] + H+ [cytosol] + Octadecenoyl-CoA (n-C18:1CoA) [cytosol] + Diphosphate [cytosol]. Fatty-acid-CoA ligase (octadecenoate transport via vectoral Co-A coupling), no gene assigned.
- Acetyl-CoA + D-Glucosamine 1-phosphate -> N-Acetyl-D-glucosamine 1-phosphate + Coenzyme A + H+ in the cytosol. Glucosamine-1-phosphate N-acetyltransferase (EC 2.3.1.157, 2.3.1.4), encoded by CS_bin_18_GM000809 or CS_bin_18_GM001666 or CS_bin_18_GM002380.
- N-Acetyl-D-glucosamine 1-phosphate + H+ + UTP -> Diphosphate + UDP-N-acetyl-D-glucosamine in the cytosol. UDP-N-acetylglucosamine diphosphorylase (EC 2.7.7.23), encoded by CS_bin_18_GM000809 or CS_bin_18_GM001666 or CS_bin_18_GM002380.
- Phosphoenolpyruvate + UDP-N-acetyl-D-glucosamine -> Phosphate + UDP-N-acetyl-3-O-(1-carboxyvinyl)-D-glucosamine in the cytosol. UDP-N-acetylglucosamine 1-carboxyvinyltransferase (EC 2.5.1.7), encoded by CS_bin_18_GM001362.
- H+ + Nicotinamide adenine dinucleotide phosphate - reduced + UDP-N-acetyl-3-O-(1-carboxyvinyl)-D-glucosamine -> Nicotinamide adenine dinucleotide phosphate + UDP-N-acetylmuramate in the cytosol. UDP-N-acetylenolpyruvoylglucosamine reductase (EC 1.3.1.98), encoded by CS_bin_18_GM001840 or CS_bin_18_GM002405.
- L-Alanine + ATP + UDP-N-acetylmuramate -> ADP + H+ + Phosphate + UDP-N-acetylmuramoyl-L-alanine in the cytosol. UDP-N-acetylmuramoyl-L-alanine synthetase (EC 6.3.2.8), encoded by CS_bin_18_GM001839.
- ATP + D-Glutamate + UDP-N-acetylmuramoyl-L-alanine -> ADP + H+ + Phosphate + UDP-N-acetylmuramoyl-L-alanyl-D-glutamate in the cytosol. UDP-N-acetylmuramoyl-L-alanyl-D-glutamate synthetase (EC 6.3.2.9), encoded by CS_bin_18_GM001836.
- Meso-2,6-Diaminoheptanedioate + ATP + UDP-N-acetylmuramoyl-L-alanyl-D-glutamate -> ADP + H+ + Phosphate + UDP-N-acetylmuramoyl-L-alanyl-D-gamma-glutamyl-meso-2,6-diaminopimelate in the cytosol. UDP-N-acetylmuramoyl-L-alanyl-D-glutamyl-meso-2,6-diaminopimelate synthetase (EC 6.3.2.13), encoded by CS_bin_18_GM001833.
- D-Fructose 6-phosphate + L-Glutamine -> D-Glucosamine 6-phosphate + L-Glutamate in the cytosol. Glutamine-fructose-6-phosphate transaminase (EC 2.6.1.16), encoded by CS_bin_18_GM001063 or CS_bin_18_GM001345 or CS_bin_18_GM001635.
- D-Glucosamine 1-phosphate <-> D-Glucosamine 6-phosphate in the cytosol. Phosphoglucosamine mutase (EC 5.4.2.10), no gene assigned.
- D-Glutamate <-> L-Glutamate in the cytosol. Glutamate racemase (EC 5.1.1.3), encoded by CS_bin_18_GM001339.
- GDP + H+ + D-Mannose 1-phosphate -> GDP-D-mannose + Phosphate in the cytosol. Mannose-1-phosphate guanylyltransferase (GDP) (EC 2.7.7.22), encoded by CS_bin_18_GM000464.
- GDP-D-mannose + H2O -> GDP + H+ + D-Mannose in the cytosol. GDP-mannose mannosyl hydrolase, no gene assigned.
- H2O + Undecaprenyl diphosphate -> H+ + Phosphate + Undecaprenyl phosphate in the cytosol. Undecaprenyl-diphosphatase, encoded by CS_bin_18_GM000534.
- Acyl carrier protein + ATP + Dodecanoate (n-C12:0) -> AMP + Dodecanoyl-ACP (n-C12:0ACP) + Diphosphate in the cytosol. Acyl-[acyl-carrier-protein] synthetase  (n-C12:0) (EC 6.2.1.), encoded by CS_bin_18_GM001774.
- Acyl carrier protein + ATP + Octanoate (n-C8:0) -> AMP + Octanoyl-ACP (n-C8:0ACP) + Diphosphate in the cytosol. Acyl-[acyl-carrier-protein] synthetase  (n-C8:0) (EC 6.2.1.), encoded by CS_bin_18_GM001774.
- H2O + Octanoyl-ACP (n-C8:0ACP) -> Acyl carrier protein + H+ + Octanoate (n-C8:0) in the cytosol. Fatty-acyl-ACP hydrolase (EC 3.1.2.21), no gene assigned.